(5Z)-dodec-5-enoate biosynthesis I in Lactiplantibacillus plantarum WCFS1
Subsystem of LPL_RA9 (Devlin-Moyer/macaw), a genome-scale metabolic model of Lactiplantibacillus plantarum WCFS1. It holds 4 reactions and 3 genes.

reaction | equation | compartment | EC | gene rule | PMID
(R)-3-hydroxydecanoyl-[acp] dehydratase;(3R)-3-hydroxydecanoyl-[acp] dehydratase;(3R)-3-hydroxydecanoyl-[acyl-carrier protein] dehydratase;3-hydroxydecanoyl-[acyl-carrier-protein] dehydratase;(R)3-hydroxydecenoyl-[acp]-[acyl-carrier protein]hydro-lyase (trans-Delta2-decenoyl-[acyl-carrier-protein]-forming);3-hydroxydecanoyl-[acp] dehydrase | (R)-3-Hydroxydecanoyl-[acyl-carrier protein] → O-(S-2E-decenoylpantetheine-4'-phosphoryl)-L-serine residue + H2O | system | 2.3.1.86, 2.3.1.85, 4.2.1.59 | lp_1670 | -
trans-2-decenoyl-ACP isomerase;trans-2-decenoyl-[acyl-carrier-protein] isomerase;trans-2-decenoyl-[acyl-carrier protein] isomerase;(2E)-dec-2-enoyl-[acp] isomerase | O-(S-2E-decenoylpantetheine-4'-phosphoryl)-L-serine residue ⇌ Cis-delta-3-decenoyl-ACPs | system | 5.3.3.14 | lp_1670 | -
beta-keto-cis-Delta5-dodecenoyl-[acp] synthase;(5Z)-3-oxo-dodec-5-enoyl-[acp] synthase | Cis-delta-3-decenoyl-ACPs + Malonyl-acyl-carrierprotein- + H+ → Acyl carrier protein + CO2 + O-[S-3-oxo-(5Z-dodecenoylpantetheine)-4'-phosphoryl]-L-serine residue | system | 2.3.1.179, 2.3.1.41 | lp_1675 | 11566998
cis-Delta5-dodecenoyl-[acp]:NAD+ oxidoreductase | NADH + H+ + O-[S-(2E,5Z-dodecadienoylpantetheine)-4'-phosphoryl]-L-serine residue → Cis-Delta5-dodecenoyl-ACPs + NAD+ | system | 1.3.1.9 | lp_1681 | -